One subsystem of 265669.9 (emmamglass/PATHGENN), a genome-scale metabolic model of Listeria monocytogenes serotype 4b str. F2365: 17 reactions and 11 genes.
The model file names no subsystems; reactions are grouped by the subsystem or pathway that their identifiers have in BiGG, VMH, KEGG or MetaCyc, so a group may be only a fragment of its pathway.
Gene identifiers with a prefix, such as lmf:LMOf2365_2006, appear to be sequence matches in KEGG and can belong to other species.

1. Dihydroxy-Acid Dehydratase, EC 4.2.1.9
   2,3-Dihydroxy-3-methylvalerate -> H2O + 3MOP  (cytosol)
   Genes: lmf:LMOf2365_2006

2. (R)-2-Methylmalate Hydro-Lyase, EC 4.2.1.35
   D-Citramalate <-> H2O + Citraconate  (cytosol)
   Genes: lmf:LMOf2365_2012 or lmf:LMOf2365_2013

3. 2-methylmaleate hydratase
   Citraconate + H2O <-> D-erythro-3-Methylmalate  (cytosol)
   Genes: lmf:LMOf2365_2012 or lmf:LMOf2365_2013

4. (2R,3S)-3-methylmalate:NAD+ oxidoreductase, EC 1.1.1.85
   NAD + D-erythro-3-Methylmalate -> NADH + CO2 + 2-Oxobutyrate  (cytosol)
   Genes: lmf:LMOf2365_2011

5. Acetolactate Synthase, EC 2.2.1.6
   Pyruvate + H+ + 2-Oxobutyrate <-> CO2 + 2-Aceto-2-hydroxybutanoate  (cytosol)
   Genes: lmo:lmo1985 or lmf:LMOf2365_2007 or lmf:LMOf2365_2030

6. (S)-2-Aceto-2-hydroxybutanoate:NADP+ oxidoreductase (isomerizing), EC 1.1.1.86, 5.4.99.3
   2-Aceto-2-hydroxybutanoate <-> (R)-3-Hydroxy-3-methyl-2-oxopentanoate  (cytosol)
   Genes: lmf:LMOf2365_2009

7. (R)-2,3-Dihydroxy-3-methylpentanoate:NADP+ oxidoreductase, EC 1.1.1.86
   NADP + 2,3-Dihydroxy-3-methylvalerate <-> NADPH + H+ + (R)-3-Hydroxy-3-methyl-2-oxopentanoate  (cytosol)
   Genes: lmf:LMOf2365_2009

8. Isopropylmalate Isomerase, EC 4.2.1.33
   3-Isopropylmalate <-> H2O + 2-Isopropylmaleate  (cytosol)
   Genes: lmf:LMOf2365_2012 or lmf:LMOf2365_2013

9. Isopropylmalate Isomerase, EC 4.2.1.33
   2-Isopropylmalate <-> 2-Isopropylmaleate + H2O  (cytosol)
   Genes: lmf:LMOf2365_2012 or lmf:LMOf2365_2013

10. Valine--Pyruvate Aminotransferase, EC 2.6.1.66
   L-Valine + Pyruvate <-> L-Alanine + 3-Methyl-2-oxobutanoate  (cytosol)
   Genes: lrn:CMV25_06685

11. 2-Isopropylmalate Synthase, EC 2.3.3.13, 4.1.3.12
   H2O + Acetyl-CoA + 3-Methyl-2-oxobutanoate -> CoA + H+ + 2-Isopropylmalate  (cytosol)
   Genes: cdy:F3K33_10860 or lmf:LMOf2365_2010

12. (R)-2,3-Dihydroxy-3-methylbutanoate:NADP+ oxidoreductase, EC 1.1.1.86
   NADP + 2,3-Dihydroxy-isovalerate <-> NADPH + H+ + 2-Oxo-3-hydroxyisovalerate  (cytosol)
   Genes: lmf:LMOf2365_2009

13. (S)-2-Acetolactate methylmutase, EC 1.1.1.86, 5.4.99.3
   (2S)-2-hydroxy-2-methyl-3-oxobutanoate <-> 2-Oxo-3-hydroxyisovalerate  (cytosol)
   Genes: lmf:LMOf2365_2009

14. (2R,3S)-3-isopropylmalate:NAD+ oxidoreductase, EC 1.1.1.85
   NAD + 3-Isopropylmalate <-> 2-isopropyl-3-oxosuccinate + NADH + H+  (cytosol)
   Genes: lmf:LMOf2365_2011

15. (S)-2-acetolactate pyruvate-lyase (carboxylating), EC 2.2.1.6, 4.1.3.18
   2 Pyruvate + H+ -> CO2 + (2S)-2-hydroxy-2-methyl-3-oxobutanoate  (cytosol)
   Genes: lmo:lmo1985 or lmf:LMOf2365_2007 or lmf:LMOf2365_2030

16. (R)-2,3-Dihydroxy-3-methylbutanoate:NADP+ oxidoreductase (isomerizing), EC 1.1.1.86
   (2S)-2-hydroxy-2-methyl-3-oxobutanoate + NADPH + H+ <-> NADP + (2R)-2,3-dihydroxy-3-methylbutanoate  (cytosol)
   Genes: lmf:LMOf2365_2009

17. (R)-2,3-Dihydroxy-3-methylbutanoate hydro-lyase, EC 4.2.1.9
   (2R)-2,3-dihydroxy-3-methylbutanoate -> H2O + 3-Methyl-2-oxobutanoate  (cytosol)
   Genes: lmf:LMOf2365_2006

Genes: lmf:LMOf2365_2006, lmf:LMOf2365_2012, lmf:LMOf2365_2013, cdy:F3K33_10860, lmf:LMOf2365_2010, lrn:CMV25_06685, lmf:LMOf2365_2009, lmf:LMOf2365_2011, lmo:lmo1985, lmf:LMOf2365_2007, lmf:LMOf2365_2030

Subsystem: Valine, leucine and isoleucine biosynthesis